Urea cycle in Staphylococcus aureus M0927
Subsystem of AGORA2 Staphylococcus aureus M0927, a genome-scale metabolic model of Staphylococcus aureus M0927, version 2.01. It holds 6 reactions and 7 genes.

1. N-acetylglutamate synthase (ACGS), EC 2.3.1.1
   Acetyl-CoA + L-glutamate -> N-acetyl-L-glutamate(2-) + CoA + H+  (cytosol)
   Genes: 1213734.3.131_19_1.peg or 1213734.3.131_19_1.peg

2. Acetylornithine deacetylase, reversible (ACODAr), EC 3.5.1.14, 3.5.1.16
   N(2)-acetyl-L-ornithine + H2O <-> Acetate + Ornithine  (cytosol)
   Genes: 1213734.3.133_15.peg or 1213734.3.830_8.peg

3. ornithine carbamoyltransferase (OCBT), EC 2.1.3.3
   Carbamoyl phosphate + Ornithine <-> L-citrulline + H+ + phosphate  (cytosol)
   Genes: 1213734.3.1041_21.peg or 1213734.3.2558_21.peg

4. N-acetyl-g-glutamyl-phosphate reductase (AGPR), EC 1.2.1.38
   2-acetamido-5-oxopentanoate + NADP+ + phosphate <-> N-acetyl-L-gamma-glutamyl phosphate(3-) + H+ + NADPH  (cytosol)
   Genes: 1213734.3.130.peg

5. Arginase (ARGN), EC 3.5.3.1
   L-arginine + H2O -> Ornithine + Urea  (cytosol)
   Genes: B470_RS06585

6. Spermidine Synthase (SPMS), EC 2.5.1.16
   S-Adenosylmethioninamine + Putrescine -> 5-Methylthioadenosine + H+ + Spermidine  (cytosol)